# Cardiolipin Biosynthesis CL(20:5(5Z,8Z,11Z,14Z,17Z)/18:2(9Z,12Z)/14:0/20:5(5Z,8Z,11Z,14Z,17Z)) (SMP0325066)

Organism: Mus musculus
Category: Metabolite Pathway / Metabolic

## Description
Cardiolipin (CL) is an important component of the inner mitochondrial membrane where it constitutes about 20% of the total lipid composition. It is essential for the optimal function of numerous enzymes that are involved in mitochondrial energy metabolism (Wikipedia). Cardiolipin biosynthesis occurs mainly in the mitochondria, but there also exists an alternative synthesis route for CDP-diacylglycerol that takes place in the endoplasmic reticulum. This second route may supplement this pathway. All membrane-localized enzymes are coloured dark green in the image. First, dihydroxyacetone phosphate (or glycerone phosphate) from glycolysis is used by the cytosolic enzyme glycerol-3-phosphate dehydrogenase [NAD(+)] to synthesize sn-glycerol 3-phosphate. Second, the mitochondrial outer membrane enzyme glycerol-3-phosphate acyltransferase esterifies an acyl-group to the sn-1 position of sn-glycerol 3-phosphate to form 1-acyl-sn-glycerol 3-phosphate (lysophosphatidic acid or LPA). Third, the enzyme 1-acyl-sn-glycerol-3-phosphate acyltransferase converts LPA into phosphatidic acid (PA or 1,2-diacyl-sn-glycerol 3-phosphate) by esterifying an acyl-group to the sn-2 position of the glycerol backbone. PA is then transferred to the inner mitochondrial membrane to continue cardiolipin synthesis. Fourth, magnesium-dependent phosphatidate cytidylyltransferase catalyzes the conversion of PA into CDP-diacylglycerol. Fifth, CDP-diacylglycerol--glycerol-3-phosphate 3-phosphatidyltransferase synthesizes phosphatidylglycerophosphate (PGP). Sixth, phosphatidylglycerophosphatase and protein-tyrosine phosphatase dephosphorylates PGP to form phosphatidylglycerol (PG). Last, cardiolipin synthase catalyzes the synthesis of cardiolipin by transferring a phosphatidyl group from a second CDP-diacylglycerol to PG. It requires a divalent metal cation cofactor.

## References
PMID 3027100, PMID 3755721, PMID 3015943, PMID 1721057, PMID 16682971, PMID 16141072